Cardiolipin Biosynthesis CL(18:2(9Z,11Z)/18:1(9Z)/18:2(9Z,12Z)/18:1(9Z)) (SMP0216508)

Organism: Homo sapiens
Category: Metabolic

Reactions among these elements:
1. Dihydroxyacetone phosphate + NADH => Glycerol 3-phosphate + NAD; catalysed by Glycerol-3-phosphate dehydrogenase [NAD(+)], cytoplasmic (GPD1)

Proteins:
Glycerol-3-phosphate dehydrogenase [NAD(+)], cytoplasmic (GPD1, P21695); 1-Acyl-sn-glycerol-3-phosphate acyltransferase epsilon (AGPAT5, Q9NUQ2); Phosphatidate cytidylyltransferase 2 (CDS2, O95674); CDP-diacylglycerol--glycerol-3-phosphate 3-phosphatidyltransferase, mitochondrial (PGS1, Q32NB8); Phosphatidylglycerophosphatase and protein-tyrosine phosphatase 1 (PTPMT1, Q8WUK0); Cardiolipin synthase (CRLS1, Q9UJA2); Glycerol-3-phosphate acyltransferase

Genes in the diagram:
GPAM

Metabolites:
(9Z,11Z)-Octadecadienoyl-CoA; CDP-DG(18:2(9Z,12Z)/18:1(9Z)); Coenzyme A; Cytidine monophosphate; Cytidine triphosphate; Dihydroxyacetone phosphate; Glycerol 3-phosphate; Hydrogen Ion; NAD; NADH; Oleoyl-CoA; PG(16:0/16:0); Phosphate; Pyrophosphate; Water

Summary:
Cardiolipin (CL) is an important component of the inner mitochondrial membrane where it constitutes about 20% of the total lipid composition. It is essential for the optimal function of numerous enzymes that are involved in mitochondrial energy metabolism (Wikipedia). Cardiolipin biosynthesis occurs mainly in the mitochondria, but there also exists an alternative synthesis route for CDP-diacylglycerol that takes place in the endoplasmic reticulum. This second route may supplement this pathway. All membrane-localized enzymes are coloured dark green in the image. First, dihydroxyacetone phosphate (or glycerone phosphate) from glycolysis is used by the cytosolic enzyme glycerol-3-phosphate dehydrogenase [NAD(+)] to synthesize sn-glycerol 3-phosphate. Second, the mitochondrial outer membrane enzyme glycerol-3-phosphate acyltransferase esterifies an acyl-group to the sn-1 position of sn-glycerol 3-phosphate to form 1-acyl-sn-glycerol 3-phosphate (lysophosphatidic acid or LPA). Third, the enzyme 1-acyl-sn-glycerol-3-phosphate acyltransferase converts LPA into phosphatidic acid (PA or 1,2-diacyl-sn-glycerol 3-phosphate) by esterifying an acyl-group to the sn-2 position of the glycerol backbone. PA is then transferred to the inner mitochondrial membrane to continue cardiolipin synthesis. Fourth, magnesium-dependent phosphatidate cytidylyltransferase catalyzes the conversion of PA into CDP-diacylglycerol. Fifth, CDP-diacylglycerol--glycerol-3-phosphate 3-phosphatidyltransferase synthesizes phosphatidylglycerophosphate (PGP). Sixth, phosphatidylglycerophosphatase and protein-tyrosine phosphatase dephosphorylates PGP to form phosphatidylglycerol (PG). Last, cardiolipin synthase catalyzes the synthesis of cardiolipin by transferring a phosphatidyl group from a second CDP-diacylglycerol to PG. It requires a divalent metal cation cofactor.

References:
PMID 16678169, PMID 21173190, PMID 22409430, PMID 18238778, PMID 16460752, PMID 24549054, PMID 7772607, PMID 14702039, PMID 17974005